A KEGG organism pathway
Organism: Streptomyces kanamyceticus (Prokaryotes > Bacteria > Actinomycetota > Streptomyces) (part 2 of 4)
Derived from the reference map by orthology, which does not show that the pathway is active here.

[Reaction sequence 15 (genes listed for only part of it)]
Step 5: From the product of step 3: Glyoxylate + L-Glutamate <=> 2-Oxoglutarate + Glycine. Glycine + 2-Oxoglutarate <=> Glyoxylate + L-Glutamate (R00372, EC 2.6.1.44, 2.6.1.-). Catalysed by alanine-glyoxylate transaminase / serine-glyoxylate transaminase / serine-pyruvate transaminase: CP970_39270; 2-aminoadipate transaminase: CP970_18675.
Alternative to step 5: Glyoxylate => Glycine. L-Alanine + Glyoxylate <=> Pyruvate + Glycine (R00369, EC 2.6.1.44, 2.6.1.-). Catalysed by alanine-glyoxylate transaminase / serine-glyoxylate transaminase / serine-pyruvate transaminase: CP970_39270; 2-aminoadipate transaminase: CP970_18675.
Step 6: Glycine <=> L-Serine. 5,10-Methylenetetrahydrofolate + Glycine + H2O <=> Tetrahydrofolate + L-Serine (R00945, EC 2.1.2.1). Catalysed by glycine hydroxymethyltransferase: CP970_12985, CP970_13690, CP970_16580.
Step 7: L-Serine + Glyoxylate <=> Hydroxypyruvate + Glycine (R00588, EC 2.6.1.45). Catalysed by alanine-glyoxylate transaminase / serine-glyoxylate transaminase / serine-pyruvate transaminase: CP970_39270.
Step 8: Hydroxypyruvate <=> D-Glycerate. Reaction R01388 or R01392. No gene is listed for this step.
Step 9: D-Glycerate <=> 3-Phospho-D-glycerate. Reaction R01514. No gene is listed for this step.
Step 10: From the product of step 7: Glycine <=> Ammonia. Glycine + Tetrahydrofolate + NAD+ <=> 5,10-Methylenetetrahydrofolate + Ammonia + CO2 + NADH + H+ (R01221, EC 1.4.1.27). Catalysed by glycine cleavage system P protein (glycine dehydrogenase): gcvP (CP970_37305); glycine cleavage system P protein (glycine dehydrogenase) subunit 1: CP970_00180; glycine cleavage system P protein (glycine dehydrogenase) subunit 2: CP970_00175; dihydrolipoyl dehydrogenase: lpdA (CP970_31745), lpdA (CP970_41240); glycine cleavage system T protein (aminomethyltransferase): gcvT (CP970_12975); glycine cleavage system H protein: gcvH (CP970_12980).

[Reaction sequence 16 (genes listed for only part of it)]
Step 1: Phosphoenolpyruvate + D-Erythrose 4-phosphate <=> 2-Dehydro-3-deoxy-D-arabino-heptonate 7-phosphate. Phosphoenolpyruvate + D-Erythrose 4-phosphate + H2O <=> 2-Dehydro-3-deoxy-D-arabino-heptonate 7-phosphate + Orthophosphate (R01826, EC 2.5.1.54). Catalysed by 3-deoxy-7-phosphoheptulonate synthase: CP970_32085; 3-deoxy-7-phosphoheptulonate synthase: aroF (CP970_03190).
Step 2: 2-Dehydro-3-deoxy-D-arabino-heptonate 7-phosphate <=> 3-Dehydroquinate. 2-Dehydro-3-deoxy-D-arabino-heptonate 7-phosphate <=> 3-Dehydroquinate + Orthophosphate (R03083, EC 4.2.3.4). Catalysed by 3-dehydroquinate synthase: CP970_06670, CP970_36395.
Step 3: 3-Dehydroquinate <=> 3-Dehydroshikimate. 3-Dehydroquinate <=> 3-Dehydroshikimate + H2O (R03084, EC 4.2.1.10). Catalysed by 3-dehydroquinate dehydratase II: aroQ (CP970_33125).
Step 4: 3-Dehydroshikimate <=> Shikimate. Reaction R02413. No gene is listed for this step.
Step 5: Shikimate <=> Shikimate 3-phosphate. ATP + Shikimate <=> ADP + Shikimate 3-phosphate (R02412, EC 2.7.1.71). Catalysed by shikimate kinase: CP970_36390.
Step 6: Shikimate 3-phosphate <=> 5-O-(1-Carboxyvinyl)-3-phosphoshikimate. Phosphoenolpyruvate + Shikimate 3-phosphate <=> Orthophosphate + 5-O-(1-Carboxyvinyl)-3-phosphoshikimate (R03460, EC 2.5.1.19). Catalysed by 3-phosphoshikimate 1-carboxyvinyltransferase: aroA (CP970_00925), aroA (CP970_14470).
Step 7: 5-O-(1-Carboxyvinyl)-3-phosphoshikimate <=> Chorismate. 5-O-(1-Carboxyvinyl)-3-phosphoshikimate <=> Chorismate + Orthophosphate (R01714, EC 4.2.3.5). Catalysed by chorismate synthase: aroC (CP970_36385).

[Reaction sequence 17]
Step 1: Chorismate <=> Anthranilate. Chorismate + Ammonia <=> Anthranilate + Pyruvate + H2O (R00985, EC 4.1.3.27). Catalysed by anthranilate synthase component I: CP970_32485. Alternatively: Chorismate + L-Glutamine <=> Anthranilate + Pyruvate + L-Glutamate (R00986, EC 4.1.3.27). Catalysed by anthranilate synthase component I: CP970_32485.
Step 2: Anthranilate <=> N-(5-Phospho-D-ribosyl)anthranilate. N-(5-Phospho-D-ribosyl)anthranilate + Diphosphate <=> Anthranilate + 5-Phospho-alpha-D-ribose 1-diphosphate (R01073, EC 2.4.2.18). Catalysed by anthranilate phosphoribosyltransferase: trpD (CP970_31920).
Step 3: N-(5-Phospho-D-ribosyl)anthranilate <=> 1-(2-Carboxyphenylamino)-1-deoxy-D-ribulose 5-phosphate (R03509, EC 5.3.1.24). Catalysed by phosphoribosyl isomerase A: priA.
Step 4: 1-(2-Carboxyphenylamino)-1-deoxy-D-ribulose 5-phosphate <=> Indoleglycerol phosphate. 1-(2-Carboxyphenylamino)-1-deoxy-D-ribulose 5-phosphate <=> Indoleglycerol phosphate + CO2 + H2O (R03508, EC 4.1.1.48). Catalysed by indole-3-glycerol phosphate synthase: trpC (CP970_32505).
Step 5: Indoleglycerol phosphate <=> L-Tryptophan. L-Serine + Indoleglycerol phosphate <=> L-Tryptophan + D-Glyceraldehyde 3-phosphate + H2O (R02722, EC 4.2.1.20). Catalysed by tryptophan synthase alpha chain: CP970_32515; tryptophan synthase beta chain: trpB (CP970_32510).

[Reaction sequence 18 (genes listed for only part of it)]
Step 1: Chorismate <=> 4-Hydroxybenzoate. Reaction R01302. No gene is listed for this step.
Step 2: 4-Hydroxybenzoate + all-trans-Polyprenyl diphosphate <=> 4-Hydroxy-3-polyprenylbenzoate. all-trans-Polyprenyl diphosphate + 4-Hydroxybenzoate <=> 4-Hydroxy-3-polyprenylbenzoate + Diphosphate (R05000, EC 2.5.1.39). Catalysed by 4-hydroxybenzoate polyprenyltransferase: CP970_02505, CP970_18430.
Step 3: 4-Hydroxy-3-polyprenylbenzoate <=> 2-Polyprenylphenol. 2-Polyprenylphenol + CO2 <=> 4-Hydroxy-3-polyprenylbenzoate (R04985, EC 4.1.1.98). Catalysed by 4-hydroxy-3-polyprenylbenzoate decarboxylase: CP970_18435; flavin prenyltransferase: CP970_18425.
Step 4: 2-Polyprenylphenol <=> 2-Polyprenyl-6-hydroxyphenol. Reaction R08768. No gene is listed for this step.
Step 5: 2-Polyprenyl-6-hydroxyphenol <=> 2-Polyprenyl-6-methoxyphenol. 2-Polyprenyl-6-hydroxyphenol + S-Adenosyl-L-methionine <=> 2-Polyprenyl-6-methoxyphenol + S-Adenosyl-L-homocysteine (R08769, EC 2.1.1.222). Catalysed by 2-polyprenyl-6-hydroxyphenyl methylase / 3-demethylubiquinone-9 3-methyltransferase: CP970_42850.
Step 6: 2-Polyprenyl-6-methoxyphenol <=> 2-Methoxy-6-all-trans-polyprenyl-1,4-benzoquinol. Reaction R12658. No gene is listed for this step.
Step 7: 2-Methoxy-6-all-trans-polyprenyl-1,4-benzoquinol <=> 5-Methoxy-2-methyl-3-(all-trans-polyprenyl)benzene-1,4-diol. S-Adenosyl-L-methionine + 2-Methoxy-6-all-trans-polyprenyl-1,4-benzoquinol <=> S-Adenosyl-L-homocysteine + 5-Methoxy-2-methyl-3-(all-trans-polyprenyl)benzene-1,4-diol (R09737, EC 2.1.1.201). Catalysed by demethylmenaquinone methyltransferase / 2-methoxy-6-polyprenyl-1,4-benzoquinol methylase: CP970_17925.
Step 8: 5-Methoxy-2-methyl-3-(all-trans-polyprenyl)benzene-1,4-diol <=> 3-Demethylubiquinol. Reaction R12067. No gene is listed for this step.
Step 9: 3-Demethylubiquinol <=> Ubiquinol. S-Adenosyl-L-methionine + 3-Demethylubiquinol <=> S-Adenosyl-L-homocysteine + Ubiquinol (R12657, EC 2.1.1.64). Catalysed by 2-polyprenyl-6-hydroxyphenyl methylase / 3-demethylubiquinone-9 3-methyltransferase: CP970_42850.

[Reaction sequence 19]
Step 1: L-Valine <=> 3-Methyl-2-oxobutanoic acid. Reaction R01214 (CP970_12620, CP970_36105, CP970_40300), as in step 5 of reaction sequence 2.
Step 2: 3-Methyl-2-oxobutanoic acid <=> 2-Dehydropantoate. 5,10-Methylenetetrahydrofolate + 3-Methyl-2-oxobutanoic acid + H2O <=> Tetrahydrofolate + 2-Dehydropantoate (R01226, EC 2.1.2.11). Catalysed by 3-methyl-2-oxobutanoate hydroxymethyltransferase: panB (CP970_31205).
Step 3: 2-Dehydropantoate <=> (R)-Pantoate. (R)-Pantoate + NADP+ <=> 2-Dehydropantoate + NADPH + H+ (R02472, EC 1.1.1.169). Catalysed by 2-dehydropantoate 2-reductase: CP970_05505.
Step 4: New starting compound: L-Aspartate <=> beta-Alanine. L-Aspartate <=> beta-Alanine + CO2 (R00489, EC 4.1.1.15). Catalysed by glutamate decarboxylase: CP970_00675.
Step 5: (R)-Pantoate + beta-Alanine <=> Pantothenate. ATP + (R)-Pantoate + beta-Alanine <=> AMP + Diphosphate + Pantothenate (R02473, EC 6.3.2.1). Catalysed by pantoate--beta-alanine ligase: CP970_19045.

[Reaction sequence 20 (genes listed for only part of it)]
Step 1: D-Glucose 1-phosphate <=> ADP-glucose. ATP + D-Glucose 1-phosphate <=> Diphosphate + ADP-glucose (R00948, EC 2.7.7.27). Catalysed by glucose-1-phosphate adenylyltransferase: glgC (CP970_03345).
Step 2: ADP-glucose <=> Amylose. Reaction R02421. No gene is listed for this step.
Step 3: Amylose <=> Starch (R02110, EC 2.4.1.18). Catalysed by 1,4-alpha-glucan branching enzyme: glgB (CP970_13195).
Step 4: Starch <=> Maltodextrin. Starch + n H2O <=> (n+1) Maltodextrin (R11261, EC 3.2.1.68). Catalysed by isoamylase: glgX (CP970_09460), glgX (CP970_13105).
Step 5: Maltodextrin <=> 1-alpha-D-[(1->4)-alpha-D-Glucosyl](n-1)-alpha-D-glucopyranoside (R01824, EC 5.4.99.15). Catalysed by (1->4)-alpha-D-glucan 1-alpha-D-glucosylmutase: treY (CP970_09470).
Step 6: 1-alpha-D-[(1->4)-alpha-D-Glucosyl](n-1)-alpha-D-glucopyranoside <=> alpha,alpha-Trehalose. 1-alpha-D-[(1->4)-alpha-D-Glucosyl](n-1)-alpha-D-glucopyranoside + H2O <=> alpha,alpha-Trehalose + Maltodextrin (R11256, EC 3.2.1.141). Catalysed by maltooligosyltrehalose trehalohydrolase: treZ (CP970_09490).

[Reaction sequence 21]
Step 1: Chorismate <=> Prephenate (R01715, EC 5.4.99.5). Catalysed by chorismate mutase: CP970_32675; chorismate mutase: CP970_01140, CP970_16940; chorismate mutase: aroH (CP970_34375).
Step 2: Prephenate <=> Phenylpyruvate. Prephenate <=> Phenylpyruvate + H2O + CO2 (R01373, EC 4.2.1.51, 4.2.1.91). Catalysed by cyclohexadienyl dehydratase: CP970_38155; prephenate dehydratase: CP970_08610, pheA (CP970_21840).
Step 3: Phenylpyruvate <=> L-Phenylalanine. L-Phenylalanine + 2-Oxoglutarate <=> Phenylpyruvate + L-Glutamate (R00694, EC 2.6.1.1, 2.6.1.9). Catalysed by aspartate aminotransferase: CP970_17480; histidinol-phosphate aminotransferase: hisC, CP970_32430, CP970_33800, CP970_40200.

[Reaction sequence 22 (genes listed for only part of it)]
Step 1: L-Arginine + D-Glyceraldehyde 3-phosphate <=> L-N2-(2-Carboxyethyl)arginine. D-Glyceraldehyde 3-phosphate + L-Arginine <=> L-N2-(2-Carboxyethyl)arginine + Orthophosphate (R05465, EC 2.5.1.66). Catalysed by N2-(2-carboxyethyl)arginine synthase: CP970_43095.
Step 2: L-N2-(2-Carboxyethyl)arginine <=> Deoxyguanidinoproclavaminic acid. L-N2-(2-Carboxyethyl)arginine + ATP <=> Deoxyguanidinoproclavaminic acid + AMP + Diphosphate (R05467, EC 6.3.3.4). Catalysed by (carboxyethyl)arginine beta-lactam-synthase: CP970_43090.
Step 3: Deoxyguanidinoproclavaminic acid <=> Guanidinoproclavaminic acid. Reaction R05466. No gene is listed for this step.
Step 4: Guanidinoproclavaminic acid <=> Proclavaminic acid. Guanidinoproclavaminic acid + H2O <=> Proclavaminic acid + Urea (R05357, EC 3.5.3.22). Catalysed by proclavaminate amidinohydrolase: speB (CP970_43085).
Step 5: Proclavaminic acid <=> Dihydroclavaminic acid. Reaction R05468. No gene is listed for this step.
Step 6: Dihydroclavaminic acid <=> Clavaminic acid. Reaction R05469. No gene is listed for this step.

[Reaction sequence 23 (genes listed for only part of it)]
Step 1: D-Glucose 1-phosphate <=> dTDP-glucose. dTTP + D-Glucose 1-phosphate <=> Diphosphate + dTDP-glucose (R02328, EC 2.7.7.24). Catalysed by glucose-1-phosphate thymidylyltransferase: CP970_30910, rfbA (CP970_39855).
Step 2: dTDP-glucose <=> dTDP-4-oxo-6-deoxy-D-glucose. dTDP-glucose <=> dTDP-4-oxo-6-deoxy-D-glucose + H2O (R06513, EC 4.2.1.46). Catalysed by dTDP-glucose 4,6-dehydratase: rfbB (CP970_30915), rfbB (CP970_39845).
Step 3: dTDP-4-oxo-6-deoxy-D-glucose <=> dTDP-4-dehydro-beta-L-rhamnose (R06514, EC 5.1.3.13). Catalysed by dTDP-4-dehydrorhamnose 3,5-epimerase: rfbC (CP970_42185).
Step 4: dTDP-4-dehydro-beta-L-rhamnose <=> dTDP-L-rhamnose. Reaction R02777. No gene is listed for this step.

[Reaction sequence 24 (genes listed for only part of it)]
Step 1: dTDP-4-oxo-6-deoxy-D-glucose <=> dTDP-3,4-dioxo-2,6-dideoxy-D-glucose. dTDP-4-oxo-6-deoxy-D-glucose <=> dTDP-3,4-dioxo-2,6-dideoxy-D-glucose + H2O (R05518, EC 4.2.1.159). Catalysed by dTDP-4-dehydro-6-deoxy-alpha-D-glucopyranose 2,3-dehydratase: CP970_30865, CP970_39800.
Step 2: dTDP-3,4-dioxo-2,6-dideoxy-D-glucose <=> dTDP-3-amino-2,3,6-trideoxy-4-keto-D-glucose. dTDP-3,4-dioxo-2,6-dideoxy-D-glucose + L-Glutamate <=> dTDP-3-amino-2,3,6-trideoxy-4-keto-D-glucose + 2-Oxoglutarate (R06631, EC 2.6.1.-). Catalysed by dTDP-3-amino-2,3,6-trideoxy-4-keto-D-glucose/dTDP-3-amino-3,4,6-trideoxy-alpha-D-glucose/dTDP-2,6-dideoxy-D-kanosamine transaminase: CP970_39865.
Step 3: dTDP-3-amino-2,3,6-trideoxy-4-keto-D-glucose <=> dTDP-3-N,N-dimethylamino-2,3,6-trideoxy-4-keto-D-glucose. Reaction R11045. No gene is listed for this step.
Step 4: dTDP-3-N,N-dimethylamino-2,3,6-trideoxy-4-keto-D-glucose <=> dTDP-3-N,N-dimethylamino-4-oxo-2,3,6-trideoxy-L-allose (R11046, EC 5.1.3.-). Catalysed by 5-epimerase: CP970_39805.
Step 5: dTDP-3-N,N-dimethylamino-4-oxo-2,3,6-trideoxy-L-allose <=> dTDP-L-megosamine. Reaction R11047. No gene is listed for this step.

[Reaction sequence 25 (genes listed for only part of it)]
Step 1: L-Glutamate + L-Cysteine => gamma-L-Glutamyl-L-cysteine. ATP + L-Glutamate + L-Cysteine <=> ADP + Orthophosphate + gamma-L-Glutamyl-L-cysteine (R00894, EC 6.3.2.2). Catalysed by glutamate---cysteine ligase: egtA (CP970_02850).
Step 2: New starting compound: L-Histidine => Hercynine. L-Histidine + 3 S-Adenosyl-L-methionine + H+ <=> Hercynine + 3 S-Adenosyl-L-homocysteine (R01169, EC 2.1.1.44). Catalysed by L-histidine Nalpha-methyltransferase: egtD (CP970_02865).
Step 3: gamma-L-Glutamyl-L-cysteine + Hercynine => gamma-L-Glutamyl-S-(hercyn-2-yl)-L-cysteine S-oxide. Hercynine + gamma-L-Glutamyl-L-cysteine + Oxygen <=> gamma-L-Glutamyl-S-(hercyn-2-yl)-L-cysteine S-oxide + H2O (R11013, EC 1.14.99.50). Catalysed by gamma-glutamyl hercynylcysteine S-oxide synthase: egtB (CP970_02855).
Step 4: gamma-L-Glutamyl-S-(hercyn-2-yl)-L-cysteine S-oxide => S-(Hercyn-2-yl)-L-cysteine S-oxide. gamma-L-Glutamyl-S-(hercyn-2-yl)-L-cysteine S-oxide + H2O <=> S-(Hercyn-2-yl)-L-cysteine S-oxide + L-Glutamate (R11021, EC 3.5.1.118). Catalysed by gamma-glutamyl hercynylcysteine S-oxide hydrolase: egtC (CP970_02860).
Step 5: S-(Hercyn-2-yl)-L-cysteine S-oxide => Ergothioneine. Reaction R11023. No gene is listed for this step.

[Reaction sequence 26 (genes listed for only part of it)]
Step 1: Malonyl-CoA <=> 2-Hydroxy-5-methyl-1-naphthoate. Reaction R11125. No gene is listed for this step.
Step 2: 2-Hydroxy-5-methyl-1-naphthoate <=> 2,7-Dihydroxy-5-methyl-1-naphthoate. 2-Hydroxy-5-methyl-1-naphthoate + 2 Reduced ferredoxin + 2 H+ + Oxygen <=> 2,7-Dihydroxy-5-methyl-1-naphthoate + 2 Oxidized ferredoxin + H2O (R10796, EC 1.14.15.31). Catalysed by 2-hydroxy-5-methyl-1-naphthoate 7-hydroxylase: CP970_10575, CP970_24295, CP970_39280, CP970_43350.
Step 3: 2,7-Dihydroxy-5-methyl-1-naphthoate <=> 2-Hydroxy-7-methoxy-5-methyl-1-naphthoate. S-Adenosyl-L-methionine + 2,7-Dihydroxy-5-methyl-1-naphthoate <=> S-Adenosyl-L-homocysteine + 2-Hydroxy-7-methoxy-5-methyl-1-naphthoate (R10963, EC 2.1.1.303). Catalysed by 2,7-dihydroxy-5-methyl-1-naphthoate 7-O-methyltransferase: CP970_39755.
Step 4: 2-Hydroxy-7-methoxy-5-methyl-1-naphthoate <=> 2-Hydroxy-7-methoxy-5-methyl-1-naphthoyl-CoA. Reaction R10771. No gene is listed for this step.

[Reaction sequence 27 (genes listed for only part of it)]
Step 1: dTDP-4-oxo-6-deoxy-D-glucose <=> dTDP-4-amino-4,6-dideoxy-D-glucose. Reaction R02773. No gene is listed for this step.
Step 2: dTDP-4-amino-4,6-dideoxy-D-glucose <=> dTDP-3-oxo-4,6-dideoxy-D-glucose. Reaction R08583. No gene is listed for this step.
Step 3: dTDP-3-oxo-4,6-dideoxy-D-glucose <=> dTDP-3-amino-3,4,6-trideoxy-D-glucose. dTDP-3-oxo-4,6-dideoxy-D-glucose + L-Glutamate <=> dTDP-3-amino-3,4,6-trideoxy-D-glucose + 2-Oxoglutarate (R06426, EC 2.6.1.106). Catalysed by dTDP-3-amino-2,3,6-trideoxy-4-keto-D-glucose/dTDP-3-amino-3,4,6-trideoxy-alpha-D-glucose/dTDP-2,6-dideoxy-D-kanosamine transaminase: CP970_39865.
Step 4: dTDP-3-amino-3,4,6-trideoxy-D-glucose <=> dTDP-D-desosamine. dTDP-3-amino-3,4,6-trideoxy-D-glucose + 2 S-Adenosyl-L-methionine <=> dTDP-D-desosamine + 2 S-Adenosyl-L-homocysteine (R06427, EC 2.1.1.234). Catalysed by dTDP-3-amino-3,4,6-trideoxy-alpha-D-glucopyranose N,N-dimethyltransferase: CP970_39725, CP970_39870.

[Reaction sequence 28 (genes listed for only part of it)]
Step 1: L-Aspartate 4-semialdehyde => 2-Amino-4,5-dihydroxy-6-oxo-7-(phosphooxy)heptanoate. 2-Amino-4,5-dihydroxy-6-oxo-7-(phosphooxy)heptanoate <=> Glycerone phosphate + L-Aspartate 4-semialdehyde (R10673, EC 4.1.2.56). Catalysed by 2-amino-4,5-dihydroxy-6-oxo-7-(phosphooxy)heptanoate synthase: CP970_06995.
Step 2: 2-Amino-4,5-dihydroxy-6-oxo-7-(phosphooxy)heptanoate <=> 3-Amino-4-hydroxybenzoate. 2-Amino-4,5-dihydroxy-6-oxo-7-(phosphooxy)heptanoate <=> 3-Amino-4-hydroxybenzoate + Orthophosphate + 2 H2O (R10469, EC 4.1.99.20). Catalysed by 3-amino-4-hydroxybenzoic acid synthase: CP970_06990.
Step 3: 3-Amino-4-hydroxybenzoate <=> Grixazone B. Reaction R10720. No gene is listed for this step.

[Further reactions]
OPC8-CoA <=> trans-2-Enoyl-OPC8-CoA. OPC8-CoA + FAD <=> trans-2-Enoyl-OPC8-CoA + FADH2 (R07888, EC 1.3.3.6). Catalysed by acyl-CoA oxidase: CP970_10585.
3-Oxo-OPC8-CoA <=> OPC6-CoA. OPC6-CoA + Acetyl-CoA <=> CoA + 3-Oxo-OPC8-CoA (R07891, EC 2.3.1.16). Catalysed by acetyl-CoA acyltransferase: CP970_04915, CP970_30580, CP970_10045, CP970_30715, CP970_37545.
OPC6-CoA <=> trans-2-Enoyl-OPC6-CoA. OPC6-CoA + FAD <=> trans-2-Enoyl-OPC6-CoA + FADH2 (R07892, EC 1.3.3.6). Catalysed by acyl-CoA oxidase: CP970_10585.
3-Oxo-OPC6-CoA <=> OPC4-CoA. OPC4-CoA + Acetyl-CoA <=> CoA + 3-Oxo-OPC6-CoA (R07895, EC 2.3.1.16). Catalysed by acetyl-CoA acyltransferase: CP970_04915, CP970_30580, CP970_10045, CP970_30715, CP970_37545.
OPC4-CoA <=> trans-2-Enoyl-OPC4-CoA. OPC4-CoA + FAD <=> trans-2-Enoyl-OPC4-CoA + FADH2 (R07896, EC 1.3.3.6). Catalysed by acyl-CoA oxidase: CP970_10585.
3-Oxo-OPC4-CoA <=> (+)-7-Isojasmonic acid CoA. (+)-7-Isojasmonic acid CoA + Acetyl-CoA <=> CoA + 3-Oxo-OPC4-CoA (R07899, EC 2.3.1.16). Catalysed by acetyl-CoA acyltransferase: CP970_04915, CP970_30580, CP970_10045, CP970_30715, CP970_37545.
Geranylgeranyl diphosphate <=> Prephytoene diphosphate. 2 Geranylgeranyl diphosphate <=> Diphosphate + Prephytoene diphosphate (R02065, EC 2.5.1.32). Catalysed by 15-cis-phytoene synthase: hpnD (CP970_04400).
Prephytoene diphosphate <=> 15-cis-Phytoene. Prephytoene diphosphate <=> Diphosphate + 15-cis-Phytoene (R04218, EC 2.5.1.32). Catalysed by 15-cis-phytoene synthase: hpnD.
Acetyl-CoA <=> Acetoacetyl-CoA. 2 Acetyl-CoA <=> CoA + Acetoacetyl-CoA (R00238, EC 2.3.1.16, 2.3.1.9). Catalysed by acetyl-CoA C-acetyltransferase: CP970_01105, CP970_04595, CP970_04915, CP970_13515, CP970_18370, CP970_25980, CP970_30580; acetyl-CoA acyltransferase: CP970_04915, CP970_30580, CP970_10045, CP970_30715, CP970_37545.
trans-Anhydromevalonate 5-phosphate <=> Isopentenyl phosphate. trans-Anhydromevalonate 5-phosphate <=> Isopentenyl phosphate + CO2 (R12895, EC 4.1.1.126). Catalysed by flavin prenyltransferase: CP970_18425.
Chorismate <=> 2-Amino-2-deoxyisochorismate. 2-Amino-2-deoxyisochorismate + L-Glutamate <=> Chorismate + L-Glutamine (R08956, EC 2.6.1.86). Catalysed by 2-amino-4-deoxychorismate synthase: CP970_32080.
5-Methylphenazine-1-carboxylate <=> Pyocyanine. 5-Methylphenazine-1-carboxylate + NADH + Oxygen <=> Pyocyanine + NAD+ + CO2 + H2O (R11346, EC 1.14.13.218). Catalysed by 5-methylphenazine-1-carboxylate 1-monooxygenase: CP970_28680.
Chorismate <=> Isochorismate (R01717, EC 5.4.4.2). Catalysed by isochorismate synthase: dhbC (CP970_25105).
(1R,6R)-6-Hydroxy-2-succinylcyclohexa-2,4-diene-1-carboxylate <=> 2-Succinylbenzoate. 2-Succinylbenzoate + H2O <=> (1R,6R)-6-Hydroxy-2-succinylcyclohexa-2,4-diene-1-carboxylate (R04031, EC 4.2.1.113). Catalysed by o-succinylbenzoate synthase: menC (CP970_00705).
alpha-D-Sedoheptulopyranose 7-phosphate <=> 2-epi-5-epi-Valiolone. alpha-D-Sedoheptulopyranose 7-phosphate <=> 2-epi-5-epi-Valiolone + Orthophosphate (R10937, EC 4.2.3.152). Catalysed by 2-epi-5-epi-valiolone synthase: CP970_39485.
Demethylmenaquinol <=> Menaquinol. Demethylmenaquinol + S-Adenosyl-L-methionine <=> Menaquinol + S-Adenosyl-L-homocysteine (R09736, EC 2.1.1.163). Catalysed by demethylmenaquinone methyltransferase / 2-methoxy-6-polyprenyl-1,4-benzoquinol methylase: CP970_17925.
Pretetramid <=> 6-Methylpretetramide. S-Adenosyl-L-methionine + Pretetramid <=> S-Adenosyl-L-homocysteine + 6-Methylpretetramide (R09189, EC 2.1.1.-). Catalysed by C-methyltransferase: CP970_02800, CP970_07270.
D-Fructose 6-phosphate <=> D-Mannose 6-phosphate. D-Mannose 6-phosphate <=> D-Fructose 6-phosphate (R00772, EC 5.3.1.8). Catalysed by mannose-6-phosphate isomerase: manA (CP970_26435).
D-Mannose 6-phosphate <=> D-Mannose 1-phosphate (R01818, EC 5.4.2.8). Catalysed by phosphomannomutase: CP970_16040, CP970_26420; mannose-1-phosphate guanylyltransferase / phosphomannomutase: CP970_37255.
D-Mannose 1-phosphate <=> GDP-mannose. GTP + D-Mannose 1-phosphate <=> Diphosphate + GDP-mannose (R00885, EC 2.7.7.13). Catalysed by mannose-1-phosphate guanylyltransferase: CP970_26355; mannose-1-phosphate guanylyltransferase / phosphomannomutase: CP970_37255.
L-Galactose <=> L-Galactono-1,4-lactone. L-Galactose + NAD+ <=> L-Galactono-1,4-lactone + NADH + H+ (R07675, EC 1.1.1.122). Catalysed by D-threo-aldose 1-dehydrogenase: CP970_03220, CP970_42485.
Isopenicillin N <=> Penicillin N (R04147, EC 5.1.1.17). Catalysed by isopenicillin-N epimerase: CP970_39425.
Anthranilate <=> Anthraniloyl-CoA. ATP + Anthranilate + CoA <=> AMP + Diphosphate + Anthraniloyl-CoA (R00982, EC 6.2.1.32). Catalysed by 2-aminobenzoate-CoA ligase: CP970_10315.
Anthraniloyl-CoA <=> 2-Methylquinolin-4-ol. Anthraniloyl-CoA + 2 Malonyl-CoA <=> 2-Methylquinolin-4-ol + 3 CO2 + 3 CoA (R12049, EC 2.3.1.-). Catalysed by acyl carrier protein: CP970_04080, CP970_07065, CP970_09805, CP970_10370, CP970_18625, CP970_30150, CP970_38070.
Indoleglycerol phosphate <=> Indole. Indoleglycerol phosphate <=> Indole + D-Glyceraldehyde 3-phosphate (R02340, EC 4.2.1.20). Catalysed by tryptophan synthase alpha chain: CP970_32515; tryptophan synthase beta chain: trpB.
L-Methionine <=> S-Adenosyl-L-methionine. Orthophosphate + Diphosphate + S-Adenosyl-L-methionine <=> ATP + L-Methionine + H2O (R00177, EC 2.5.1.6). Catalysed by S-adenosylmethionine synthetase: CP970_36485.
L-4-Hydroxyphenylglycine + L-Arginine + L-Serine <=> Nocardicin G. 5 ATP + 3 L-4-Hydroxyphenylglycine + L-Arginine + L-Serine + H2O <=> 5 AMP + 5 Diphosphate + Nocardicin G + L-4-Hydroxyphenylglycyl-L-arginine (R10880). Catalysed by MbtH protein: CP970_02975, CP970_09705, CP970_25130, CP970_40315.
O-Phospho-L-serine <=> N-[(2S)-2-Amino-2-carboxyethyl]-L-glutamate. O-Phospho-L-serine + L-Glutamate <=> N-[(2S)-2-Amino-2-carboxyethyl]-L-glutamate + Orthophosphate (R11705, EC 2.5.1.140). Catalysed by N-(2-amino-2-carboxyethyl)-L-glutamate synthase: CP970_05230.
(S)-DNPA <=> 6-Deoxydihydrokalafungin (R06695). Catalysed by enoyl reductase: CP970_13325.
Reduced FMN + NAD+ <=> FMN + NADH + H+ (R05705, EC 1.5.1.-). Catalysed by flavin reductase ActVB: CP970_00920, CP970_43535.
dTDP-3-methyl-4-oxo-2,6-dideoxy-D-glucose <=> dTDP-3-methyl-4-oxo-2,6-dideoxy-L-allose (R08934, EC 5.1.3.-). Catalysed by 5-epimerase: CP970_39805.
dTDP-4-oxo-2,6-dideoxy-D-allose <=> dTDP-4-oxo-2,6-dideoxy-L-mannose (R06433, EC 5.1.3.-). Catalysed by 5-epimerase: CP970_39805.
dTDP-3,4-dioxo-2,6-dideoxy-D-glucose <=> dTDP-4-oxo-2,6-dideoxy-D-glucose. dTDP-3,4-dioxo-2,6-dideoxy-D-glucose + NADPH + H+ <=> dTDP-4-oxo-2,6-dideoxy-D-glucose + NADP+ (R05526, EC 1.1.1.384). Catalysed by dTDP-3,4-didehydro-2,6-dideoxy-alpha-D-glucose 3-reductase: CP970_10570, CP970_39860.
L-Aspartate <=> (2S)-2-Nitrobutanedioate. L-Aspartate + 3 NADPH + 3 H+ + 3 Oxygen <=> (2S)-2-Nitrobutanedioate + 3 NADP+ + 4 H2O (R12907, EC 1.14.13.248). Catalysed by L-aspartate N-monooxygenase (nitrosuccinate-forming): CP970_07035, CP970_30420.
(2S)-2-Nitrobutanedioate <=> Nitrite. (2S)-2-Nitrobutanedioate <=> Fumarate + Nitrite (R12947, EC 4.3.99.5). Catalysed by nitrosuccinate lyase: CP970_07030.
dTDP-3-oxo-2,6-dideoxy-D-glucose <=> dTDP-2,6-dideoxy-D-kanosamine (R08928). Catalysed by dTDP-3-amino-2,3,6-trideoxy-4-keto-D-glucose/dTDP-3-amino-3,4,6-trideoxy-alpha-D-glucose/dTDP-2,6-dideoxy-D-kanosamine transaminase: CP970_39865.
Fe-coproporphyrin III <=> Heme. Fe-coproporphyrin III + 2 S-Adenosyl-L-methionine <=> Heme + 2 CO2 + 2 5'-Deoxyadenosine + 2 L-Methionine (R12002, EC 1.3.98.6). Catalysed by AdoMet-dependent heme synthase: CP970_14695.
Fe-coproporphyrin III <=> Heme. Fe-coproporphyrin III + 2 Hydrogen peroxide <=> Heme + 2 CO2 + 4 H2O (R11522, EC 1.3.98.5). Catalysed by hydrogen peroxide-dependent heme synthase: CP970_10005.
L-Arogenate <=> L-Phenylalanine. L-Arogenate <=> L-Phenylalanine + H2O + CO2 (R00691, EC 4.2.1.51, 4.2.1.91). Catalysed by cyclohexadienyl dehydratase: CP970_38155; prephenate dehydratase: CP970_08610, pheA.
O-Acetyl-L-serine + Hydrogen sulfide <=> L-Cysteine. O-Acetyl-L-serine + Hydrogen sulfide <=> L-Cysteine + Acetate (R00897, EC 2.5.1.47). Catalysed by cysteine synthase: CP970_38750.
Cadaverine => N-Hydroxycadaverine. Cadaverine + FADH2 + Oxygen <=> N-Hydroxycadaverine + FAD + H2O (R13598, EC 1.14.13.-). Catalysed by putrescine/cadaverine/1,3-diaminopropane N-hydroxylase: CP970_27935, CP970_32695.
trans,trans-Farnesyl diphosphate <=> di-trans,poly-cis-Undecaprenyl diphosphate. trans,trans-Farnesyl diphosphate + 8 Isopentenyl diphosphate <=> di-trans,poly-cis-Undecaprenyl diphosphate + 8 Diphosphate (R06447, EC 2.5.1.31). Catalysed by undecaprenyl diphosphate synthase: CP970_29510.
trans,trans-Farnesyl diphosphate <=> (1E,4S,5E,7R)-Germacra-1(10),5-dien-11-ol. trans,trans-Farnesyl diphosphate + H2O <=> (1E,4S,5E,7R)-Germacra-1(10),5-dien-11-ol + Diphosphate (R07647, EC 4.2.3.22). Catalysed by germacradienol/geosmin synthase: CP970_09515.
(1E,4S,5E,7R)-Germacra-1(10),5-dien-11-ol <=> Geosmin. (1E,4S,5E,7R)-Germacra-1(10),5-dien-11-ol + H2O <=> Geosmin + Acetone (R09487, EC 4.1.99.16). Catalysed by germacradienol/geosmin synthase: CP970_09515.
trans,trans-Farnesyl diphosphate <=> (+)-epi-Isozizaene. trans,trans-Farnesyl diphosphate <=> (+)-epi-Isozizaene + Diphosphate (R07830, EC 4.2.3.37). Catalysed by epi-isozizaene synthase: CP970_14420.
Links (+)-epi-Isozizaene and (5S)-Albaflavenol. (+)-epi-Isozizaene + 2 Reduced [2Fe-2S] ferredoxin + 2 H+ + Oxygen <=> (5S)-Albaflavenol + 2 Oxidized [2Fe-2S] ferredoxin + H2O (R08851, EC 1.14.15.39). Catalysed by epi-isozizaene 5-monooxygenase / beta-farnesene synthase: CP970_14415.
Links (5S)-Albaflavenol and Albaflavenone. (5S)-Albaflavenol + 2 Reduced [2Fe-2S] ferredoxin + 2 H+ + Oxygen <=> Albaflavenone + 2 Oxidized [2Fe-2S] ferredoxin + 2 H2O (R08852, EC 1.14.15.39). Catalysed by epi-isozizaene 5-monooxygenase / beta-farnesene synthase: CP970_14415.
Links (+)-epi-Isozizaene and (5R)-Albaflavenol. (+)-epi-Isozizaene + 2 Reduced [2Fe-2S] ferredoxin + 2 H+ + Oxygen <=> (5R)-Albaflavenol + 2 Oxidized [2Fe-2S] ferredoxin + H2O (R08853, EC 1.14.15.39). Catalysed by epi-isozizaene 5-monooxygenase / beta-farnesene synthase: CP970_14415.
Links (5R)-Albaflavenol and Albaflavenone. (5R)-Albaflavenol + 2 Reduced [2Fe-2S] ferredoxin + 2 H+ + Oxygen <=> Albaflavenone + 2 Oxidized [2Fe-2S] ferredoxin + 2 H2O (R08854, EC 1.14.15.39). Catalysed by epi-isozizaene 5-monooxygenase / beta-farnesene synthase: CP970_14415.
trans,trans-Farnesyl diphosphate <=> beta-Farnesene. trans,trans-Farnesyl diphosphate <=> beta-Farnesene + Diphosphate (R08695, EC 4.2.3.47). Catalysed by epi-isozizaene 5-monooxygenase / beta-farnesene synthase: CP970_14415.
Acyl-carrier protein + Malonyl-CoA <=> Malonyl-[acyl-carrier protein]. Malonyl-CoA + Acyl-carrier protein <=> CoA + Malonyl-[acyl-carrier protein] (R01626, EC 2.3.1.39). Catalysed by [acyl-carrier-protein] S-malonyltransferase: CP970_02165, CP970_30160, CP970_38080.

Name of this pathway: Biosynthesis of secondary metabolites - Streptomyces kanamyceticus
KEGG pathway ska01110
